One subsystem of Acidovorax_sp__Leaf84_SEED_model (roschlec/phdproject), a genome-scale metabolic model of Acidovorax sp. Leaf84: 4 reactions and 8 genes.
The model file names no subsystems; reactions are grouped by the subsystem or pathway that their identifiers have in BiGG, VMH, KEGG or MetaCyc, so a group may be only a fragment of its pathway.

1. rxn07312, EC 2.1.1.41
   S-Adenosyl-L-methionine + Cycloartenol ⇌ S-Adenosyl-homocysteine + H+ + 24-Methylenecycloartanol  (cytosol_0)
   Genes: fig|1736240.5.peg.1083

2. S-Adenosyl-L-methionine:zymosterol C-methyltransferase, EC 2.1.1.41
   S-Adenosyl-L-methionine + Zymosterol ⇌ S-Adenosyl-homocysteine + H+ + Fecosterol  (cytosol_0)
   Genes: fig|1736240.5.peg.1083

3. cholesterol ester acylhydrolase, EC 3.1.1.13
   H2O + Cholesterol ester ⇌ Carboxylic acid + H+ + Cholesterol  (cytosol_0)
   Genes: fig|1736240.5.peg.2155 or fig|1736240.5.peg.5070 or fig|1736240.5.peg.4706 or fig|1736240.5.peg.3204 or fig|1736240.5.peg.4607

4. Cycloeucalenol lyase (cyclopropane-decyclizing), EC 5.5.1.9
   Cycloeucalenol ⇌ Obtusifoliol  (cytosol_0)
   Genes: fig|1736240.5.peg.79 or fig|1736240.5.peg.1882

Genes: fig|1736240.5.peg.1083, fig|1736240.5.peg.2155, fig|1736240.5.peg.5070, fig|1736240.5.peg.4706, fig|1736240.5.peg.3204, fig|1736240.5.peg.4607, fig|1736240.5.peg.79, fig|1736240.5.peg.1882

Subsystem: Steroid biosynthesis